A KEGG organism pathway
Organism: Salipiger sp. CCB-MM3 (Prokaryotes > Bacteria > Alphaproteobacteria > Salipiger) (part 5 of 9)
The steps and any description are KEGG's general ones. This genome's genes are matched to them by orthology.

[Reaction sequence 68 (genes listed for only part of it)]
Step 1: Chorismate <=> 4-Hydroxybenzoate. Reaction R01302. No gene is listed for this step.
Step 2: 4-Hydroxybenzoate + all-trans-Polyprenyl diphosphate <=> 4-Hydroxy-3-polyprenylbenzoate. all-trans-Polyprenyl diphosphate + 4-Hydroxybenzoate <=> 4-Hydroxy-3-polyprenylbenzoate + Diphosphate (R05000, EC 2.5.1.39). Catalysed by 4-hydroxybenzoate polyprenyltransferase: ubiA (AYJ57_14985).
Step 3: 4-Hydroxy-3-polyprenylbenzoate <=> 2-Polyprenylphenol. Reaction R04985. No gene is listed for this step.
Step 4: 2-Polyprenylphenol <=> 2-Polyprenyl-6-hydroxyphenol. Reaction R08768. No gene is listed for this step.
Step 5: 2-Polyprenyl-6-hydroxyphenol <=> 2-Polyprenyl-6-methoxyphenol. 2-Polyprenyl-6-hydroxyphenol + S-Adenosyl-L-methionine <=> 2-Polyprenyl-6-methoxyphenol + S-Adenosyl-L-homocysteine (R08769, EC 2.1.1.222). Catalysed by 2-polyprenyl-6-hydroxyphenyl methylase / 3-demethylubiquinone-9 3-methyltransferase: AYJ57_07500.
Step 6: 2-Polyprenyl-6-methoxyphenol <=> 2-Methoxy-6-all-trans-polyprenyl-1,4-benzoquinol. 2-Polyprenyl-6-methoxyphenol + Oxygen <=> 2-Methoxy-6-all-trans-polyprenyl-1,4-benzoquinol + H2O (R12658, EC 1.14.13.-). Catalysed by 2-octaprenyl-6-methoxyphenol hydroxylase: AYJ57_08680, AYJ57_16595.
Step 7: 2-Methoxy-6-all-trans-polyprenyl-1,4-benzoquinol <=> 5-Methoxy-2-methyl-3-(all-trans-polyprenyl)benzene-1,4-diol. S-Adenosyl-L-methionine + 2-Methoxy-6-all-trans-polyprenyl-1,4-benzoquinol <=> S-Adenosyl-L-homocysteine + 5-Methoxy-2-methyl-3-(all-trans-polyprenyl)benzene-1,4-diol (R09737, EC 2.1.1.201). Catalysed by demethylmenaquinone methyltransferase / 2-methoxy-6-polyprenyl-1,4-benzoquinol methylase: ubiE (AYJ57_07825).
Step 8: 5-Methoxy-2-methyl-3-(all-trans-polyprenyl)benzene-1,4-diol <=> 3-Demethylubiquinol. Reaction R12067. No gene is listed for this step.
Step 9: 3-Demethylubiquinol <=> Ubiquinol. S-Adenosyl-L-methionine + 3-Demethylubiquinol <=> S-Adenosyl-L-homocysteine + Ubiquinol (R12657, EC 2.1.1.64). Catalysed by 2-polyprenyl-6-hydroxyphenyl methylase / 3-demethylubiquinone-9 3-methyltransferase: AYJ57_07500.

[Reaction sequence 69 (genes listed for only part of it)]
Step 1: D-Erythrose 4-phosphate <=> 4-Phospho-D-erythronate. Reaction R01825. No gene is listed for this step.
Step 2: 4-Phospho-D-erythronate <=> 2-Oxo-3-hydroxy-4-phosphobutanoate. Reaction R04210. No gene is listed for this step.
Step 3: 2-Oxo-3-hydroxy-4-phosphobutanoate <=> O-Phospho-4-hydroxy-L-threonine. O-Phospho-4-hydroxy-L-threonine + 2-Oxoglutarate <=> 2-Oxo-3-hydroxy-4-phosphobutanoate + L-Glutamate (R05085, EC 2.6.1.52). Catalysed by phosphoserine aminotransferase: AYJ57_08815.
Step 4: O-Phospho-4-hydroxy-L-threonine <=> 2-Amino-3-oxo-4-phosphonooxybutyrate. O-Phospho-4-hydroxy-L-threonine + NAD+ <=> 2-Amino-3-oxo-4-phosphonooxybutyrate + NADH + H+ (R05681, EC 1.1.1.262). Catalysed by 4-hydroxythreonine-4-phosphate dehydrogenase: AYJ57_13470, AYJ57_18780.
Step 5: 2-Amino-3-oxo-4-phosphonooxybutyrate <=> 3-Amino-2-oxopropyl phosphate. 2-Amino-3-oxo-4-phosphonooxybutyrate <=> 3-Amino-2-oxopropyl phosphate + CO2 (R07406, EC 1.1.1.262). Catalysed by 4-hydroxythreonine-4-phosphate dehydrogenase: AYJ57_13470, AYJ57_18780.
Step 6: 3-Amino-2-oxopropyl phosphate <=> Pyridoxine phosphate. 3-Amino-2-oxopropyl phosphate + 1-Deoxy-D-xylulose 5-phosphate <=> Pyridoxine phosphate + Orthophosphate + 2 H2O (R05838, EC 2.6.99.2). Catalysed by pyridoxine 5-phosphate synthase: AYJ57_08560.
Step 7: Pyridoxine phosphate <=> Pyridoxal phosphate. Pyridoxine phosphate + Oxygen <=> Hydrogen peroxide + Pyridoxal phosphate (R00278, EC 1.4.3.5). Catalysed by pyridoxamine 5'-phosphate oxidase: AYJ57_01220.

[Reaction sequence 70 (genes listed for only part of it)]
Step 1: Betaine <=> N,N-Dimethylglycine. Reaction R13016. No gene is listed for this step.
Step 2: N,N-Dimethylglycine <=> Sarcosine. N,N-Dimethylglycine + Tetrahydrofolate + Electron-transferring flavoprotein <=> Sarcosine + 5,10-Methylenetetrahydrofolate + Reduced electron-transferring flavoprotein (R01565, EC 1.5.8.4). Catalysed by dimethylglycine dehydrogenase: AYJ57_04365.
Step 3: Sarcosine <=> Glycine. Sarcosine + H2O + Oxygen <=> Glycine + Formaldehyde + Hydrogen peroxide (R00610, EC 1.5.3.1). Catalysed by sarcosine oxidase, subunit alpha: AYJ57_00415, AYJ57_19360; sarcosine oxidase, subunit beta: AYJ57_00395, AYJ57_19350; sarcosine oxidase, subunit delta: AYJ57_00410, AYJ57_19355; sarcosine oxidase, subunit gamma: AYJ57_00420, AYJ57_19365. Alternatively: Sarcosine + Tetrahydrofolate + Oxygen <=> Glycine + 5,10-Methylenetetrahydrofolate + Hydrogen peroxide (R12967, EC 1.5.3.24). Catalysed by sarcosine oxidase, subunit alpha: AYJ57_00415, AYJ57_19360; sarcosine oxidase, subunit beta: AYJ57_00395, AYJ57_19350; sarcosine oxidase, subunit delta: AYJ57_00410, AYJ57_19355; sarcosine oxidase, subunit gamma: AYJ57_00420, AYJ57_19365.
Step 4: Glycine <=> L-Serine. Reaction R00945 (glyA, AYJ57_25215), as in step 1 of reaction sequence 32.
Step 5: L-Serine <=> Pyruvate. L-Serine <=> Pyruvate + Ammonia (R00220, EC 4.3.1.17, 4.3.1.19). Catalysed by L-serine dehydratase: AYJ57_03435; threonine dehydratase: AYJ57_04825, AYJ57_07610, AYJ57_08755.

[Reaction sequence 71 (genes listed for only part of it)]
Step 1: L-Tryptophan <=> L-Formylkynurenine. Reaction R00678. No gene is listed for this step.
Step 2: L-Formylkynurenine <=> L-Kynurenine. L-Formylkynurenine + H2O <=> Formate + L-Kynurenine (R01959, EC 3.5.1.9). Catalysed by arylformamidase: AYJ57_07125.
Step 3: L-Kynurenine <=> 3-Hydroxy-L-kynurenine. Reaction R01960. No gene is listed for this step.
Step 4: 3-Hydroxy-L-kynurenine <=> 3-Hydroxyanthranilate. 3-Hydroxy-L-kynurenine + H2O <=> 3-Hydroxyanthranilate + L-Alanine (R02668, EC 3.7.1.3). Catalysed by kynureninase: AYJ57_01730.
Step 5: 3-Hydroxyanthranilate <=> 2-Amino-3-carboxymuconate semialdehyde. Reaction R02665. No gene is listed for this step.
Step 6: 2-Amino-3-carboxymuconate semialdehyde <=> Quinolinate. Quinolinate + H2O <=> 2-Amino-3-carboxymuconate semialdehyde (R04293). Non-enzymatic.
Step 7: Quinolinate <=> Nicotinate D-ribonucleotide. Reaction R03348 (AYJ57_23400), as in step 3 of reaction sequence 27.
Step 8: Nicotinate D-ribonucleotide <=> Deamino-NAD+. Reaction R03005 (AYJ57_10240), as in step 4 of reaction sequence 27.
Step 9: Deamino-NAD+ <=> NAD+. Reaction R00189 (AYJ57_08260, AYJ57_20595), as in step 5 of reaction sequence 27.

[Reaction sequence 72 (genes listed for only part of it)]
Step 1: Sulfur-carrier protein <=> Adenylyl-[sulfur-carrier protein]. Reaction R07459. No gene is listed for this step.
Step 2: Adenylyl-[sulfur-carrier protein] <=> Thiocarboxy-[sulfur-carrier protein]. Reaction R07461. No gene is listed for this step.
Step 3: New starting compound: Glycine <=> Iminoglycine. Glycine + Oxygen <=> Iminoglycine + Hydrogen peroxide (R07463, EC 1.4.3.19). Catalysed by glycine oxidase: AYJ57_20045, AYJ57_23385.
Step 4: 1-Deoxy-D-xylulose 5-phosphate + Iminoglycine + Thiocarboxy-[sulfur-carrier protein] <=> 2-[(2R,5Z)-2-Carboxy-4-methylthiazol-5(2H)-ylidene]ethyl phosphate. 1-Deoxy-D-xylulose 5-phosphate + Iminoglycine + Thiocarboxy-[sulfur-carrier protein] <=> 2-[(2R,5Z)-2-Carboxy-4-methylthiazol-5(2H)-ylidene]ethyl phosphate + Sulfur-carrier protein + 2 H2O (R10247, EC 2.8.1.10). Catalysed by thiazole synthase: AYJ57_23375.
Step 5: 2-[(2R,5Z)-2-Carboxy-4-methylthiazol-5(2H)-ylidene]ethyl phosphate <=> 2-(2-Carboxy-4-methylthiazol-5-yl)ethyl phosphate. Reaction R09977. No gene is listed for this step.
Step 6: New starting compound: Aminoimidazole ribotide <=> 4-Amino-2-methyl-5-(phosphooxymethyl)pyrimidine. Aminoimidazole ribotide + S-Adenosyl-L-methionine <=> 4-Amino-2-methyl-5-(phosphooxymethyl)pyrimidine + 5'-Deoxyadenosine + L-Methionine + Formate + CO (R03472, EC 4.1.99.17). Catalysed by phosphomethylpyrimidine synthase: AYJ57_03265.
Step 7: 4-Amino-2-methyl-5-(phosphooxymethyl)pyrimidine <=> 4-Amino-5-hydroxymethyl-2-methylpyrimidine diphosphate. Reaction R04509 (AYJ57_03250), as in step 3 of reaction sequence 39.
Step 8: 4-Amino-5-hydroxymethyl-2-methylpyrimidine diphosphate + 2-(2-Carboxy-4-methylthiazol-5-yl)ethyl phosphate <=> Thiamin monophosphate. 4-Amino-5-hydroxymethyl-2-methylpyrimidine diphosphate + 2-(2-Carboxy-4-methylthiazol-5-yl)ethyl phosphate <=> Thiamin monophosphate + Diphosphate + CO2 (R10712, EC 2.5.1.3). Catalysed by thiamine-phosphate pyrophosphorylase: AYJ57_02495, AYJ57_03255, AYJ57_23370.
Step 9: Thiamin monophosphate <=> Thiamin diphosphate. Reaction R00617. No gene is listed for this step.

[Reaction sequence 73 (genes listed for only part of it)]
Step 1: Uracil <=> 5,6-Dihydrouracil. Reaction R00978 or R00977. No gene is listed for this step.
Step 2: 5,6-Dihydrouracil <=> 3-Ureidopropionate. 5,6-Dihydrouracil + H2O <=> 3-Ureidopropionate (R02269, EC 3.5.2.2). Catalysed by dihydropyrimidinase: AYJ57_09750, AYJ57_19835, AYJ57_23830, AYJ57_24120.
Step 3: 3-Ureidopropionate <=> beta-Alanine. 3-Ureidopropionate + H2O <=> beta-Alanine + CO2 + Ammonia (R00905, EC 3.5.1.6). Catalysed by beta-ureidopropionase / N-carbamoyl-L-amino-acid hydrolase: AYJ57_09745, AYJ57_14465, AYJ57_18885, AYJ57_23445.
Step 4: New starting compound: Thymine <=> (R)-5,6-Dihydrothymine. Reaction R01415 or R11026. No gene is listed for this step.
Step 5: (R)-5,6-Dihydrothymine <=> (R)-3-Ureidoisobutyrate. (R)-5,6-Dihydrothymine + H2O <=> (R)-3-Ureidoisobutyrate (R03055, EC 3.5.2.2). Catalysed by dihydropyrimidinase: AYJ57_09750, AYJ57_19835, AYJ57_23830, AYJ57_24120.
Step 6: (R)-3-Ureidoisobutyrate <=> (R)-3-Amino-2-methylpropanoate. (R)-3-Ureidoisobutyrate + H2O <=> (R)-3-Amino-2-methylpropanoate + CO2 + Ammonia (R04666, EC 3.5.1.6). Catalysed by beta-ureidopropionase / N-carbamoyl-L-amino-acid hydrolase: AYJ57_09745, AYJ57_14465, AYJ57_18885, AYJ57_23445.

[Reaction sequence 74 (genes listed for only part of it)]
Step 1: D-Glucuronate <=> D-Fructuronate. Reaction R01482. No gene is listed for this step.
Step 2: D-Fructuronate <=> D-Mannonate. D-Mannonate + NAD+ <=> D-Fructuronate + NADH + H+ (R02454, EC 1.1.1.57). Catalysed by fructuronate reductase: AYJ57_22975.
Step 3: D-Mannonate <=> 2-Dehydro-3-deoxy-D-gluconate. D-Mannonate <=> 2-Dehydro-3-deoxy-D-gluconate + H2O (R05606, EC 4.2.1.8). Catalysed by mannonate dehydratase: AYJ57_22970.
Step 4: 2-Dehydro-3-deoxy-D-gluconate <=> 2-Dehydro-3-deoxy-6-phospho-D-gluconate. ATP + 2-Dehydro-3-deoxy-D-gluconate <=> ADP + 2-Dehydro-3-deoxy-6-phospho-D-gluconate (R01541, EC 2.7.1.45). Catalysed by 2-dehydro-3-deoxygluconokinase: AYJ57_10800.
Step 5: 2-Dehydro-3-deoxy-6-phospho-D-gluconate <=> Pyruvate + D-Glyceraldehyde 3-phosphate. Reaction R05605 (AYJ57_12205), as in step 4 of reaction sequence 33.

[Reaction sequence 75 (genes listed for only part of it)]
Step 1: L-Valine <=> 3-Methyl-2-oxobutanoic acid. Reaction R01214 (AYJ57_04750, AYJ57_07635, AYJ57_14530), as in step 5 of reaction sequence 6.
Step 2: 3-Methyl-2-oxobutanoic acid <=> 2-Dehydropantoate. 5,10-Methylenetetrahydrofolate + 3-Methyl-2-oxobutanoic acid + H2O <=> Tetrahydrofolate + 2-Dehydropantoate (R01226, EC 2.1.2.11). Catalysed by 3-methyl-2-oxobutanoate hydroxymethyltransferase: AYJ57_08975.
Step 3: 2-Dehydropantoate <=> (R)-Pantoate. (R)-Pantoate + NADP+ <=> 2-Dehydropantoate + NADPH + H+ (R02472, EC 1.1.1.169). Catalysed by 2-dehydropantoate 2-reductase: AYJ57_04070, AYJ57_11135.
Step 4: New starting compound: L-Aspartate <=> beta-Alanine. Reaction R00489. No gene is listed for this step.
Step 5: (R)-Pantoate + beta-Alanine <=> Pantothenate. ATP + (R)-Pantoate + beta-Alanine <=> AMP + Diphosphate + Pantothenate (R02473, EC 6.3.2.1). Catalysed by pantoate--beta-alanine ligase: AYJ57_08970.

[Reaction sequence 76 (genes listed for only part of it)]
Step 1: Xanthine <=> Urate. Reaction R02103 (AYJ57_19145, AYJ57_19140, AYJ57_16040, AYJ57_17295, AYJ57_16045, AYJ57_17300, AYJ57_19135), as in step 7 of reaction sequence 22.
Step 2: Urate <=> 5-Hydroxyisourate. Urate + NADH + H+ + Oxygen <=> 5-Hydroxyisourate + NAD+ + H2O (R09514, EC 1.14.13.113). Catalysed by FAD-dependent urate hydroxylase: AYJ57_24240.
Step 3: 5-Hydroxyisourate <=> 5-Hydroxy-2-oxo-4-ureido-2,5-dihydro-1H-imidazole-5-carboxylate. 5-Hydroxyisourate + H2O <=> 5-Hydroxy-2-oxo-4-ureido-2,5-dihydro-1H-imidazole-5-carboxylate (R06601, EC 3.5.2.17). Catalysed by 5-hydroxyisourate hydrolase: AYJ57_22770.
Step 4: 5-Hydroxy-2-oxo-4-ureido-2,5-dihydro-1H-imidazole-5-carboxylate <=> (S)-Allantoin. Reaction R06604. No gene is listed for this step.
Step 5: (S)-Allantoin <=> Allantoate. (S)-Allantoin + H2O <=> Allantoate (R02425, EC 3.5.2.5). Catalysed by allantoinase: AYJ57_05475, AYJ57_16105, AYJ57_24660.
Step 6: Allantoate <=> Urea. Reaction R02422. No gene is listed for this step.

[Reaction sequence 77 (genes listed for only part of it)]
Step 1: D-Galactonate <=> 2-Dehydro-3-deoxy-D-galactonate. Reaction R03033. No gene is listed for this step.
Step 2: 2-Dehydro-3-deoxy-D-galactonate <=> 2-Dehydro-3-deoxy-6-phospho-D-galactonate. ATP + 2-Dehydro-3-deoxy-D-galactonate <=> ADP + 2-Dehydro-3-deoxy-6-phospho-D-galactonate (R03387, EC 2.7.1.58). Catalysed by 2-dehydro-3-deoxygalactonokinase: AYJ57_04145.
Step 3: 2-Dehydro-3-deoxy-6-phospho-D-galactonate <=> D-Glyceraldehyde 3-phosphate. 2-Dehydro-3-deoxy-6-phospho-D-galactonate <=> Pyruvate + D-Glyceraldehyde 3-phosphate (R01064, EC 4.1.2.21). Catalysed by 2-dehydro-3-deoxyphosphogalactonate aldolase: AYJ57_04140.
Step 4: D-Glyceraldehyde 3-phosphate <=> 3-Phospho-D-glyceroyl phosphate. Reaction R01061 (gapA, AYJ57_22775), as in step 6 of reaction sequence 9.
Step 5: 3-Phospho-D-glyceroyl phosphate <=> 3-Phospho-D-glycerate. Reaction R01512 (pgk), as in step 7 of reaction sequence 9.

[Reaction sequence 78 (genes listed for only part of it)]
Step 1: GTP <=> (8S)-3',8-Cyclo-7,8-dihydroguanosine 5'-triphosphate. Reaction R09394. No gene is listed for this step.
Step 2: (8S)-3',8-Cyclo-7,8-dihydroguanosine 5'-triphosphate <=> Precursor Z. (8S)-3',8-Cyclo-7,8-dihydroguanosine 5'-triphosphate + H2O <=> Precursor Z + Diphosphate (R11372, EC 4.6.1.17). Catalysed by cyclic pyranopterin monophosphate synthase: moaC (AYJ57_01330).
Step 3: Precursor Z <=> Molybdopterin. Precursor Z + 2 Thiocarboxy-[sulfur-carrier protein] <=> Molybdopterin + 2 Sulfur-carrier protein (R09395, EC 2.8.1.12). Catalysed by molybdopterin synthase catalytic subunit: AYJ57_08505.
Step 4: Molybdopterin <=> Adenylated molybdopterin. ATP + Molybdopterin <=> Diphosphate + Adenylated molybdopterin (R09726, EC 2.7.7.75). Catalysed by molybdopterin adenylyltransferase: AYJ57_14260.
Step 5: Adenylated molybdopterin <=> Molybdoenzyme molybdenum cofactor. Adenylated molybdopterin + Molybdate <=> Molybdoenzyme molybdenum cofactor + AMP + H2O (R09735, EC 2.10.1.1). Catalysed by molybdopterin molybdotransferase: AYJ57_01335, AYJ57_22910.

[Reaction sequence 79]
Step 1: Chorismate <=> Prephenate (R01715, EC 5.4.99.5). Catalysed by chorismate mutase: AYJ57_08875.
Step 2: Prephenate <=> Phenylpyruvate. Prephenate <=> Phenylpyruvate + H2O + CO2 (R01373, EC 4.2.1.51). Catalysed by prephenate dehydratase: AYJ57_04225.
Step 3: Phenylpyruvate <=> L-Phenylalanine. L-Phenylalanine + 2-Oxoglutarate <=> Phenylpyruvate + L-Glutamate (R00694, EC 2.6.1.1, 2.6.1.9). Catalysed by aspartate aminotransferase: AYJ57_05015, AYJ57_23480; aspartate aminotransferase: AYJ57_05460; histidinol-phosphate aminotransferase: AYJ57_03650, AYJ57_08105.

[Reaction sequence 80 (genes listed for only part of it)]
Step 1: L-Glutamate <=> 4-Aminobutanoate. Reaction R00261. No gene is listed for this step.
Step 2: 4-Aminobutanoate <=> Succinate semialdehyde. 4-Aminobutanoate + Pyruvate <=> Succinate semialdehyde + L-Alanine (R10178, EC 2.6.1.96). Catalysed by 4-aminobutyrate---pyruvate transaminase: AYJ57_12825.
Step 3: Succinate semialdehyde <=> Succinate. Succinate semialdehyde + NAD+ + H2O <=> Succinate + NADH + H+ (R00713, EC 1.2.1.16). Catalysed by succinate-semialdehyde dehydrogenase / glutarate-semialdehyde dehydrogenase: gabD (AYJ57_07130), AYJ57_24530, gabD (AYJ57_24875). Alternatively: Succinate semialdehyde + NADP+ + H2O <=> Succinate + NADPH + H+ (R00714, EC 1.2.1.16, 1.2.1.79). Catalysed by succinate-semialdehyde dehydrogenase / glutarate-semialdehyde dehydrogenase: gabD, AYJ57_24530.

[Reaction sequence 81 (genes listed for only part of it)]
Step 1: Putrescine <=> gamma-L-Glutamylputrescine. Reaction R07414. No gene is listed for this step.
Step 2: gamma-L-Glutamylputrescine <=> gamma-Glutamyl-gamma-aminobutyraldehyde. gamma-L-Glutamylputrescine + H2O + Oxygen <=> gamma-Glutamyl-gamma-aminobutyraldehyde + Ammonia + Hydrogen peroxide (R07415, EC 1.4.3.-). Catalysed by gamma-glutamylputrescine oxidase: AYJ57_10610.
Step 3: gamma-Glutamyl-gamma-aminobutyraldehyde <=> 4-(L-gamma-Glutamylamino)butanoate. gamma-Glutamyl-gamma-aminobutyraldehyde + NAD+ + H2O <=> 4-(L-gamma-Glutamylamino)butanoate + NADH + H+ (R07417, EC 1.2.1.99). Catalysed by 4-(gamma-glutamylamino)butanal dehydrogenase: AYJ57_15580. Alternatively: gamma-Glutamyl-gamma-aminobutyraldehyde + NADP+ + H2O <=> 4-(L-gamma-Glutamylamino)butanoate + NADPH + H+ (R07418, EC 1.2.1.99). Catalysed by 4-(gamma-glutamylamino)butanal dehydrogenase: AYJ57_15580.
Step 4: 4-(L-gamma-Glutamylamino)butanoate <=> 4-Aminobutanoate. Reaction R07419. No gene is listed for this step.

[Reaction sequence 82 (genes listed for only part of it)]
Step 1: D-Ribulose 5-phosphate <=> D-Arabinose 5-phosphate. D-Arabinose 5-phosphate <=> D-Ribulose 5-phosphate (R01530, EC 5.3.1.13). Catalysed by arabinose-5-phosphate isomerase: AYJ57_07315.
Step 2: D-Arabinose 5-phosphate <=> 3-Deoxy-D-manno-octulosonate 8-phosphate. 3-Deoxy-D-manno-octulosonate 8-phosphate + Orthophosphate <=> Phosphoenolpyruvate + D-Arabinose 5-phosphate + H2O (R03254, EC 2.5.1.55). Catalysed by 2-dehydro-3-deoxyphosphooctonate aldolase (KDO 8-P synthase): AYJ57_25435.
Step 3: 3-Deoxy-D-manno-octulosonate 8-phosphate <=> 3-Deoxy-D-manno-octulosonate. Reaction R03350. No gene is listed for this step.
Step 4: 3-Deoxy-D-manno-octulosonate <=> CMP-3-deoxy-D-manno-octulosonate. CTP + 3-Deoxy-D-manno-octulosonate <=> Diphosphate + CMP-3-deoxy-D-manno-octulosonate (R03351, EC 2.7.7.38). Catalysed by 3-deoxy-manno-octulosonate cytidylyltransferase (CMP-KDO synthetase): AYJ57_25440.

[Reaction sequence 83 (genes listed for only part of it)]
Step 1: Pyruvate <=> (R)-2-Methylmalate. Reaction R07399. No gene is listed for this step.
Step 2: (R)-2-Methylmalate <=> 2-Methylmaleate. (R)-2-Methylmalate <=> 2-Methylmaleate + H2O (R03896, EC 4.2.1.35). Catalysed by 3-isopropylmalate/(R)-2-methylmalate dehydratase large subunit: AYJ57_07985; 3-isopropylmalate/(R)-2-methylmalate dehydratase small subunit: AYJ57_07980.
Step 3: 2-Methylmaleate <=> D-erythro-3-Methylmalate. 2-Methylmaleate + H2O <=> D-erythro-3-Methylmalate (R03898, EC 4.2.1.35). Catalysed by 3-isopropylmalate/(R)-2-methylmalate dehydratase large subunit: AYJ57_07985; 3-isopropylmalate/(R)-2-methylmalate dehydratase small subunit: AYJ57_07980.
Step 4: D-erythro-3-Methylmalate <=> 2-Oxobutanoate. 2-Oxobutanoate + CO2 + NADH + H+ <=> D-erythro-3-Methylmalate + NAD+ (R00994, EC 1.1.1.85). Catalysed by 3-isopropylmalate dehydrogenase: AYJ57_07955.

[Reaction sequence 84 (genes listed for only part of it)]
Step 1: Ectoine <=> N(alpha)-Acetyl-L-2,4-diaminobutyrate. Ectoine + H2O <=> N(alpha)-Acetyl-L-2,4-diaminobutyrate (R09800, EC 3.5.4.44). Catalysed by ectoine hydrolase: AYJ57_18830.
Step 2: N(alpha)-Acetyl-L-2,4-diaminobutyrate <=> L-2,4-Diaminobutanoate. Reaction R09801. No gene is listed for this step.
Step 3: L-2,4-Diaminobutanoate <=> L-Aspartate 4-semialdehyde. Reaction R06977 (AYJ57_22515, AYJ57_18815), as in step 3 of reaction sequence 25.
Step 4: L-Aspartate 4-semialdehyde <=> L-Aspartate. L-Aspartate 4-semialdehyde + NAD+ + H2O <=> L-Aspartate + NADH + H+ (R09805, EC 1.2.1.-). Catalysed by aspartate-semialdehyde dehydrogenase: AYJ57_18820.

[Reaction sequence 85 (genes listed for only part of it)]
Step 1: 1,6-Anhydro-N-acetyl-beta-muramate <=> N-Acetylmuramic acid 6-phosphate. ATP + 1,6-Anhydro-N-acetyl-beta-muramate + H2O <=> ADP + N-Acetylmuramic acid 6-phosphate (R12755, EC 2.7.1.170). Catalysed by anhydro-N-acetylmuramic acid kinase: AYJ57_02325.
Step 2: N-Acetylmuramic acid 6-phosphate <=> N-Acetylmuramate. Reaction R11785. No gene is listed for this step.
Step 3: N-Acetylmuramate <=> N-Acetylmuramic acid alpha-1-phosphate. N-Acetylmuramate + ATP <=> N-Acetylmuramic acid alpha-1-phosphate + ADP (R11024, EC 2.7.1.221). Catalysed by N-acetylmuramate 1-kinase: AYJ57_07445.
Step 4: N-Acetylmuramic acid alpha-1-phosphate <=> UDP-N-acetylmuramate. N-Acetylmuramic acid alpha-1-phosphate + UTP <=> UDP-N-acetylmuramate + Diphosphate (R11025, EC 2.7.7.99). Catalysed by N-acetyl-alpha-D-muramate 1-phosphate uridylyltransferase: AYJ57_07450.

[Reaction sequence 86 (genes listed for only part of it)]
Step 1: L-Methionine <=> S-Adenosyl-L-methionine. Orthophosphate + Diphosphate + S-Adenosyl-L-methionine <=> ATP + L-Methionine + H2O (R00177, EC 2.5.1.6). Catalysed by S-adenosylmethionine synthetase: AYJ57_04865.
Step 2: S-Adenosyl-L-methionine <=> S-Adenosyl-L-homocysteine. Reaction R04858. No gene is listed for this step.
Step 3: S-Adenosyl-L-homocysteine <=> L-Homocysteine. S-Adenosyl-L-homocysteine + H2O <=> Adenosine + L-Homocysteine (R00192, EC 3.13.2.1). Catalysed by adenosylhomocysteinase: AYJ57_07395.
Step 4: L-Serine + L-Homocysteine <=> L-Cystathionine. Reaction R01290. No gene is listed for this step.

[Reaction sequence 87 (genes listed for only part of it)]
Step 1: L-Arginine <=> Agmatine. L-Arginine <=> Agmatine + CO2 (R00566, EC 4.1.1.19). Catalysed by arginine decarboxylase: AYJ57_12565.
Step 2: Agmatine <=> Putrescine. Agmatine + H2O <=> Putrescine + Urea (R01157, EC 3.5.3.11). Catalysed by agmatinase: AYJ57_03120, AYJ57_21725, AYJ57_21750.
Step 3: New starting compound: S-Adenosyl-L-methionine <=> S-Adenosylmethioninamine. Reaction R00178. No gene is listed for this step.
Step 4: S-Adenosylmethioninamine + Putrescine <=> Spermidine. Reaction R01920. No gene is listed for this step.

[Reaction sequence 88]
Step 1: Starch <=> D-Glucose 1-phosphate. Starch + Orthophosphate <=> Amylose + D-Glucose 1-phosphate (R02111, EC 2.4.1.1). Catalysed by glycogen phosphorylase: AYJ57_00685; 4-alpha-glucanotransferase: AYJ57_00660.
Step 2: D-Glucose 1-phosphate <=> D-Glucose 6-phosphate (R08639, EC 5.4.2.2). Catalysed by phosphoglucomutase: AYJ57_00655.

[Reaction sequence 89 (genes listed for only part of it)]
Step 1: D-Glucose 1-phosphate <=> CDP-glucose. CTP + D-Glucose 1-phosphate <=> Diphosphate + CDP-glucose (R00956, EC 2.7.7.33). Catalysed by glucose-1-phosphate cytidylyltransferase: AYJ57_13170.
Step 2: CDP-glucose <=> CDP-4-dehydro-6-deoxy-D-glucose. CDP-glucose <=> CDP-4-dehydro-6-deoxy-D-glucose + H2O (R02426, EC 4.2.1.45). Catalysed by CDP-glucose 4,6-dehydratase: AYJ57_13165.
Step 3: CDP-4-dehydro-6-deoxy-D-glucose <=> CDP-4-dehydro-3,6-dideoxy-D-glucose. Reaction R03391 or R03392. No gene is listed for this step.
Step 4: CDP-4-dehydro-3,6-dideoxy-D-glucose <=> CDP-abequose. Reaction R08711. No gene is listed for this step.

[Reaction sequence 90 (genes listed for only part of it)]
Step 1: S,S-Dimethyl-beta-propiothetin <=> 3-(Methylthio)propanoate. Reaction R10333. No gene is listed for this step.
Step 2: 3-(Methylthio)propanoate <=> 3-(Methylthio)propanoyl-CoA. Reaction R10820. No gene is listed for this step.
Step 3: 3-(Methylthio)propanoyl-CoA <=> 3-(Methylthio)acryloyl-CoA. 3-(Methylthio)propanoyl-CoA + Acceptor <=> 3-(Methylthio)acryloyl-CoA + Reduced acceptor (R11130, EC 1.3.99.41). Catalysed by 3-(methylsulfanyl)propanoyl-CoA dehydrogenase: AYJ57_11210, AYJ57_14230.
Step 4: 3-(Methylthio)acryloyl-CoA <=> Methanethiol + Acetaldehyde. 3-(Methylthio)acryloyl-CoA + 2 H2O <=> Acetaldehyde + Methanethiol + CoA + CO2 (R10936, EC 4.2.1.155). Catalysed by (methylthio)acryloyl-CoA hydratase: AYJ57_10060.

[Further reactions]
Catechol <=> 2-Hydroxymuconate semialdehyde. Catechol + Oxygen <=> 2-Hydroxymuconate semialdehyde (R00816, EC 1.13.11.2). Catalysed by catechol 2,3-dioxygenase: AYJ57_16845.
4-Methylcatechol <=> 2-Hydroxy-5-methyl-cis,cis-muconic semialdehyde. 4-Methylcatechol + Oxygen <=> 2-Hydroxy-5-methyl-cis,cis-muconic semialdehyde (R05295, EC 1.13.11.2). Catalysed by catechol 2,3-dioxygenase: AYJ57_16845.
3-Oxo-OPC8-CoA <=> OPC6-CoA. OPC6-CoA + Acetyl-CoA <=> CoA + 3-Oxo-OPC8-CoA (R07891, EC 2.3.1.16). Catalysed by acetyl-CoA acyltransferase: AYJ57_11220.
3-Oxo-OPC6-CoA <=> OPC4-CoA. OPC4-CoA + Acetyl-CoA <=> CoA + 3-Oxo-OPC6-CoA (R07895, EC 2.3.1.16). Catalysed by acetyl-CoA acyltransferase: AYJ57_11220.
3-Oxo-OPC4-CoA <=> (+)-7-Isojasmonic acid CoA. (+)-7-Isojasmonic acid CoA + Acetyl-CoA <=> CoA + 3-Oxo-OPC4-CoA (R07899, EC 2.3.1.16). Catalysed by acetyl-CoA acyltransferase: AYJ57_11220.
2-Oxoglutarate + Acetyl-CoA <=> (R)-2-Hydroxybutane-1,2,4-tricarboxylate. Acetyl-CoA + H2O + 2-Oxoglutarate <=> (R)-2-Hydroxybutane-1,2,4-tricarboxylate + CoA (R00271, EC 2.3.3.14). Catalysed by homocitrate synthase NifV: AYJ57_00265.
2-Oxoglutarate <=> L-Glutamate. L-Glutamate + NADP+ + H2O <=> 2-Oxoglutarate + Ammonia + NADPH + H+ (R00248, EC 1.4.1.13, 1.4.1.3). Catalysed by glutamate dehydrogenase (NAD(P)+): AYJ57_04200, AYJ57_21830; glutamate synthase (NADPH) large chain: AYJ57_05410; glutamate synthase (NADPH) small chain: AYJ57_05420.
5'-Methylthioadenosine <=> S-Methyl-5-thio-D-ribose 1-phosphate. 5'-Methylthioadenosine + Orthophosphate <=> Adenine + S-Methyl-5-thio-D-ribose 1-phosphate (R01402, EC 2.4.2.28). Catalysed by 5'-methylthioadenosine phosphorylase: AYJ57_04415; purine-nucleoside/S-methyl-5'-thioadenosine phosphorylase / adenosine deaminase: AYJ57_09840.
Uroporphyrinogen III <=> Precorrin 2. 2 S-Adenosyl-L-methionine + Uroporphyrinogen III <=> 2 S-Adenosyl-L-homocysteine + Precorrin 2 (R03194, EC 2.1.1.107). Catalysed by uroporphyrin-III C-methyltransferase: AYJ57_00435, AYJ57_08320.
Geranylgeranyl diphosphate <=> Prephytoene diphosphate. 2 Geranylgeranyl diphosphate <=> Diphosphate + Prephytoene diphosphate (R02065, EC 2.5.1.32). Catalysed by 15-cis-phytoene synthase: AYJ57_03080.
Prephytoene diphosphate <=> 15-cis-Phytoene. Prephytoene diphosphate <=> Diphosphate + 15-cis-Phytoene (R04218, EC 2.5.1.32). Catalysed by 15-cis-phytoene synthase: AYJ57_03080.
5-Oxopentanoate <=> Glutarate. 5-Oxopentanoate + NAD+ + H2O <=> Glutarate + NADH + H+ (R02401, EC 1.2.1.20). Catalysed by succinate-semialdehyde dehydrogenase / glutarate-semialdehyde dehydrogenase: gabD, AYJ57_24530.
Glutarate <=> Glutaryl-CoA. Glutarate + Succinyl-CoA <=> Glutaryl-CoA + Succinate (R13035, EC 2.8.3.-). Catalysed by glutaryl-CoA transferase: AYJ57_10435.
Glutaryl-CoA <=> Crotonoyl-CoA. Glutaryl-CoA + Electron-transferring flavoprotein <=> Crotonoyl-CoA + Reduced electron-transferring flavoprotein + CO2 (R02488, EC 1.3.8.6). Catalysed by glutaryl-CoA dehydrogenase: AYJ57_10430.
Chorismate <=> Isochorismate (R01717, EC 5.4.4.2). Catalysed by isochorismate synthase: AYJ57_22340.
D-Lysine <=> 6-Amino-2-oxohexanoate (R13034). Catalysed by D-lysine oxidase: AYJ57_19515.
Delta1-Piperideine-2-carboxylate <=> L-Pipecolate. L-Pipecolate + NADP+ <=> Delta1-Piperideine-2-carboxylate + NADPH + H+ (R02203, EC 1.5.1.21). Catalysed by delta1-piperideine-2-carboxylate reductase: AYJ57_20035.
L-Pipecolate <=> (S)-2,3,4,5-Tetrahydropyridine-2-carboxylate. (S)-2,3,4,5-Tetrahydropyridine-2-carboxylate <=> L-Pipecolate (R08414). Catalysed by L-pipecolate oxidase: AYJ57_22285.
L-2-Aminoadipate 6-semialdehyde <=> L-2-Aminoadipate (R13037). Catalysed by L-aminoadipate-semialdehyde dehydrogenase: AYJ57_22280.
L-2-Aminoadipate <=> 2-Oxoadipate. L-2-Aminoadipate + 2-Oxoglutarate <=> 2-Oxoadipate + L-Glutamate (R01939, EC 2.6.1.39). Catalysed by 2-aminoadipate transaminase: AYJ57_19130.
Hydrogenobyrinate a,c diamide <=> Cob(II)yrinate a,c diamide. Hydrogenobyrinate a,c diamide + Cobalt ion + ATP + H2O <=> Cob(II)yrinate a,c diamide + Orthophosphate + ADP + H+ (R05227, EC 6.6.1.2). Catalysed by cobaltochelatase CobS: AYJ57_12690; cobaltochelatase CobT: AYJ57_12675.
D-Glycerate <=> 2-Phospho-D-glycerate. D-Glycerate + ATP <=> 2-Phospho-D-glycerate + ADP (R08572, EC 2.7.1.165). Catalysed by glycerate 2-kinase: AYJ57_13385.
N6-(L-1,3-Dicarboxypropyl)-L-lysine <=> L-Lysine. N6-(L-1,3-Dicarboxypropyl)-L-lysine + NAD+ + H2O <=> L-Lysine + 2-Oxoglutarate + NADH + H+ (R00715, EC 1.5.1.7). Catalysed by saccharopine dehydrogenase (NAD+, L-lysine forming): AYJ57_17005.
D-Ribulose 1-phosphate <=> Glycerone phosphate. D-Ribulose 1-phosphate <=> Glycerone phosphate + Glycolaldehyde (R12696, EC 4.1.2.17). Catalysed by L-fuculose-phosphate aldolase: AYJ57_17385.

Name of this pathway: Metabolic pathways - Salipiger sp. CCB-MM3
KEGG pathway yan01100
